CMP-8-amino-3,8-dideoxy-D-manno-octulosonate biosynthesis in Brevundimonas naejangsanensis
Subsystem of Brevundimonas-naejangsanensis (paromita98/RECONSTRUCTION-OF-GENOME-SCALE-METABOLIC-MODEL), a genome-scale metabolic model of Brevundimonas naejangsanensis. It holds 3 reactions and 1 gene.

1. D-arabinose-5-phosphate aldose-ketose-isomerase (rxn01117_c0), EC 5.3.1.13
   D-Arabinose5-phosphate <-> D-Ribulose5-phosphate  (cytosol)

2. phosphoenolpyruvate:D-arabinose-5-phosphate C-(1-carboxyvinyl)transferase (phosphate-hydrolysing, 2-carboxy-2-oxoethyl-forming) (rxn02331_c0), EC 2.5.1.55, 4.1.2.16
   H2O + Phosphoenolpyruvate + D-Arabinose5-phosphate -> Phosphate + 3-Deoxy-D-manno-octulosonate8-phosphate  (cytosol)
   Genes: NZ_CP032707_1_2828969_2828181

3. 3-Deoxy-D-manno-octulosonate-8-phosphate 8-phosphohydrolase (rxn02404_c0), EC 3.1.3.45
   H2O + 3-Deoxy-D-manno-octulosonate8-phosphate -> Phosphate + KDO  (cytosol)